# Pantothenate and CoA biosynthesis - Staphylococcus aureus subsp. aureus T0131 (MRSA)
KEGG pathway sut00770
Organism: Staphylococcus aureus subsp. aureus T0131 (MRSA) (Prokaryotes > Bacteria > Bacilli > Staphylococcus)
Projected from a reference pathway through KEGG orthologs, so not all of it need apply to this organism.
Class: Metabolism > Metabolism of cofactors and vitamins

Pantothenate biosynthesis, valine/L-aspartate => pantothenate (module M00119, complete in this genome)
Step 1: L-Valine <=> 3-Methyl-2-oxobutanoic acid. L-Valine + 2-Oxoglutarate <=> 3-Methyl-2-oxobutanoic acid + L-Glutamate (R01214, EC 2.6.1.42). Catalysed by branched-chain amino acid aminotransferase: SAT0131_00607.
Step 2: 3-Methyl-2-oxobutanoic acid => 2-Dehydropantoate. 5,10-Methylenetetrahydrofolate + 3-Methyl-2-oxobutanoic acid + H2O <=> Tetrahydrofolate + 2-Dehydropantoate (R01226, EC 2.1.2.11). Catalysed by 3-methyl-2-oxobutanoate hydroxymethyltransferase: SAT0131_02831.
Step 3: 2-Dehydropantoate <=> (R)-Pantoate. (R)-Pantoate + NADP+ <=> 2-Dehydropantoate + NADPH + H+ (R02472, EC 1.1.1.169). Catalysed by 2-dehydropantoate 2-reductase: SAT0131_02642, SAT0131_02832.
Step 4: New starting compound: L-Aspartate => beta-Alanine. L-Aspartate <=> beta-Alanine + CO2 (R00489, EC 4.1.1.11). Catalysed by aspartate 1-decarboxylase: SAT0131_02829.
Step 5: (R)-Pantoate + beta-Alanine => Pantothenate. ATP + (R)-Pantoate + beta-Alanine <=> AMP + Diphosphate + Pantothenate (R02473, EC 6.3.2.1). Catalysed by pantoate--beta-alanine ligase: SAT0131_02830.

Coenzyme A biosynthesis, pantothenate => CoA (module M00120, complete in this genome)
Step 1: Pantothenate => D-4'-Phosphopantothenate. ATP + Pantothenate <=> ADP + D-4'-Phosphopantothenate (R03018, EC 2.7.1.33). Catalysed by type II pantothenate kinase: SAT0131_02294.
Step 2: D-4'-Phosphopantothenate => (R)-4'-Phosphopantothenoyl-L-cysteine. CTP + D-4'-Phosphopantothenate + L-Cysteine <=> CMP + Diphosphate + (R)-4'-Phosphopantothenoyl-L-cysteine (R04231, EC 6.3.2.5). Catalysed by phosphopantothenoylcysteine decarboxylase / phosphopantothenate---cysteine ligase: SAT0131_01260.
Step 3: (R)-4'-Phosphopantothenoyl-L-cysteine => Pantetheine 4'-phosphate. (R)-4'-Phosphopantothenoyl-L-cysteine <=> Pantetheine 4'-phosphate + CO2 (R03269, EC 4.1.1.36). Catalysed by phosphopantothenoylcysteine decarboxylase / phosphopantothenate---cysteine ligase: SAT0131_01260.
Step 4: Pantetheine 4'-phosphate <=> Dephospho-CoA. ATP + Pantetheine 4'-phosphate <=> Diphosphate + Dephospho-CoA (R03035, EC 2.7.7.3). Catalysed by pantetheine-phosphate adenylyltransferase: SAT0131_01163.
Step 5: Dephospho-CoA => CoA. ATP + Dephospho-CoA <=> ADP + CoA (R00130, EC 2.7.1.24). Catalysed by dephospho-CoA kinase: SAT0131_01790.

Further reactions
3-Aminopropanal => beta-Alanine. 3-Aminopropanal + NAD+ + H2O <=> beta-Alanine + NADH + H+ (R00904, EC 1.2.1.3). Catalysed by aldehyde dehydrogenase (NAD+): SAT0131_00158, SAT0131_02285.
CoA + Apo-[acyl-carrier protein] => Acyl-carrier protein + Adenosine 3',5'-bisphosphate. CoA + Apo-[acyl-carrier protein] <=> Adenosine 3',5'-bisphosphate + Acyl-carrier protein (R01625, EC 2.7.8.7). Catalysed by holo-[acyl-carrier protein] synthase: SAT0131_02228.
Pyruvate => (S)-2-Acetolactate. (S)-2-Acetolactate + CO2 <=> 2 Pyruvate (R00226, EC 2.2.1.6). Catalysed by acetolactate synthase I/II/III large subunit: SAT0131_02207, SAT0131_02383; acetolactate synthase I/III small subunit: SAT0131_02208.
(S)-2-Acetolactate => (R)-2,3-Dihydroxy-3-methylbutanoate. (R)-2,3-Dihydroxy-3-methylbutanoate + NADP+ <=> (S)-2-Acetolactate + NADPH + H+ (R04439, EC 1.1.1.86). Catalysed by ketol-acid reductoisomerase: SAT0131_02209.
(R)-2,3-Dihydroxy-3-methylbutanoate => 3-Methyl-2-oxobutanoic acid. (R)-2,3-Dihydroxy-3-methylbutanoate <=> 3-Methyl-2-oxobutanoic acid + H2O (R04441, EC 4.2.1.9). Catalysed by dihydroxy-acid dehydratase: SAT0131_02206.
Pantetheine => Pantetheine 4'-phosphate. ATP + Pantetheine <=> ADP + Pantetheine 4'-phosphate (R02971, EC 2.7.1.33). Catalysed by type II pantothenate kinase: SAT0131_02294.
N-((R)-Pantothenoyl)-L-cysteine => (R)-4'-Phosphopantothenoyl-L-cysteine. ATP + N-((R)-Pantothenoyl)-L-cysteine <=> ADP + (R)-4'-Phosphopantothenoyl-L-cysteine (R04391, EC 2.7.1.33). Catalysed by type II pantothenate kinase: SAT0131_02294.

Modules complete in this genome
Valine/isoleucine biosynthesis, pyruvate => valine / 2-oxobutanoate => isoleucine (M00019)
Pantothenate biosynthesis, valine/L-aspartate => pantothenate (M00119)
Coenzyme A biosynthesis, pantothenate => CoA (M00120)
